filtered-Reactions.tbl (DriesClose/Validation-PaRMMoSaHN): adenine and adenosine salvage II
Organism: an organism or community that the file does not name
4 reactions and 2 genes.

1. AMP:diphosphate phospho-D-ribosyltransferase, EC 2.4.2.8
   PRPP + Adenine => PPi + H+ + AMP  (cytosol)
   Genes: BCPNCO_11640 or BCPNCO_16360

2. GMP:diphosphate 5-phospho-alpha-D-ribosyltransferase, EC 2.4.2.8
   PRPP + Guanine => PPi + H+ + GMP  (cytosol)
   Genes: BCPNCO_11640 or BCPNCO_16360

3. 1-(5'-Phosphoribosyl)-5-amino-4-imidazolecarboxamide:pyrophosphate phosphoribosyltransferase, EC 2.4.2.7
   PRPP + 5-Amino-4-imidazolecarboxyamide => PPi + H+ + AICAR  (cytosol)
   Genes: BCPNCO_11640

4. adenine phosphoribosyltransferase, EC 2.4.2.7
   PPi + H+ + AICAR <=> PRPP + C04051  (cytosol)
   Genes: BCPNCO_11640